glcAnaerobicNH4_2 (SBRG/MetPath): Intracellular demand
Organism: Escherichia coli str. K-12 substr. MG1655
6 reactions.

Boundary reactions, cytosol, leaves the system: P-Cresol; 5'-deoxyribose; Aminoacetaldehyde; S-Adenosyl-4-methylthio-2-oxobutanoate; (2R,4S)-2-methyl-2,3,3,4-tetrahydroxytetrahydrofuran; Oxamate.